C5-branched dibasic acid metabolism in Homo sapiens
Subsystem of MCF7_ecModel_deletions_AcCoA (SysBioChalmers/EnzymeConstrained_humanModels), a genome-scale metabolic model of Homo sapiens. It holds 8 reactions and 3 genes.

1. (arm) (arm_HMR_8662)
   CoA + GTP + itaconate -> pmet_HMR_8662  (mitochondria)
   Genes: SUCLA2 or SUCLG1 or SUCLG2

2. (arm) (arm_HMR_8663)
   ADP + itaconyl-CoA + Pi -> pmet_HMR_8663  (mitochondria)
   Genes: SUCLA2 or SUCLG1 or SUCLG2

3. (arm) (arm_HMR_8667)
   ADP + mesaconyl-CoA + Pi -> pmet_HMR_8667  (mitochondria)
   Genes: SUCLA2 or SUCLG1 or SUCLG2

4. (arm) (arm_HMR_8668)
   CoA + GTP + mesaconate -> pmet_HMR_8668  (mitochondria)
   Genes: SUCLA2 or SUCLG1 or SUCLG2

5. (reversible) (arm) (arm_HMR_8662_REV)
   GDP + itaconyl-CoA + Pi -> pmet_HMR_8662_REV  (mitochondria)
   Genes: SUCLA2 or SUCLG1 or SUCLG2

6. (reversible) (arm) (arm_HMR_8663_REV)
   ATP + CoA + itaconate -> pmet_HMR_8663_REV  (mitochondria)
   Genes: SUCLA2 or SUCLG1 or SUCLG2

7. (reversible) (arm) (arm_HMR_8667_REV)
   ATP + CoA + mesaconate -> pmet_HMR_8667_REV  (mitochondria)
   Genes: SUCLA2 or SUCLG1 or SUCLG2

8. (reversible) (arm) (arm_HMR_8668_REV)
   GDP + mesaconyl-CoA + Pi -> pmet_HMR_8668_REV  (mitochondria)
   Genes: SUCLA2 or SUCLG1 or SUCLG2

Genes: SUCLA2, SUCLG1, SUCLG2